One subsystem of . (ModelSEED/MicrobiomeNotebooks), a genome-scale metabolic model of Phocaeicola coprophilus DSM 18228 = JCM 13818: 11 reactions and 15 genes.
The model file names no subsystems; reactions are grouped by the subsystem or pathway that their identifiers have in BiGG, VMH, KEGG or MetaCyc, so a group may be only a fragment of its pathway.

reaction | equation | compartment | EC | gene rule | PMID
N-Acetylneuraminate pyruvate-lyase (N-acetyl-D-mannosamine-forming) | Neu5Ac <=> Pyruvate + N-Acetyl-D-mannosamine | cytosol | 2.7.1.59, 4.1.3.3, 4.2.1.66 | BCCKNC_07135 | -
N-acetyl-D-glucosamine 2-epimerase | N-Acetyl-D-glucosamine <=> N-Acetyl-D-mannosamine | cytosol | 2.7.1.59, 5.1.3.8 | BCCKNC_07130 | -
UDP-N-acetyl-D-glucosamine 2-epimerase | H2O + UDP-N-acetylglucosamine => UDP + N-Acetyl-D-mannosamine | cytosol | 3.2.1.183, 5.1.3.14 | BCCKNC_00920 | -
N-Acetyl-D-glucosamine-6-phosphate amidohydrolase | H2O + N-Acetyl-D-glucosamine 6-phosphate <=> Acetate + D-Glucosamine phosphate | cytosol | 3.5.1.25 | BCCKNC_02925 or BCCKNC_02930 | -
D-glucosamine-6-phosphate aminohydrolase (ketol isomerizing) | H2O + D-Glucosamine phosphate => NH3 + D-fructose-6-phosphate | cytosol | 3.5.99.6 | BCCKNC_08750 or BCCKNC_08755 | -
D-Glucosamine 1-phosphate 1,6-phosphomutase | D-Glucosamine1-phosphate <=> D-Glucosamine phosphate | cytosol | 5.4.2.10 | BCCKNC_01890 | -
UDP-N-acetyl-D-glucosamine 2-epimerase | UDP-N-acetylglucosamine <=> UDP-N-acetyl-D-mannosamine | cytosol | 5.1.3.14 | BCCKNC_00920 | -
UDP-N-acetylmuramate:NADP+ oxidoreductase | NADP + UDP-MurNAc <=> NADPH + H+ + UDP-N-acetylglucosamine enolpyruvate | cytosol | 1.1.1.158, 1.3.1.98 | BCCKNC_09155 or BCCKNC_09155 | -
Phosphoenolpyruvate:UDP-N-acetyl-D-glucosamine 1-carboxyvinyl-transferase | UDP-N-acetylglucosamine + Phosphoenolpyruvate => Phosphate + UDP-N-acetylglucosamine enolpyruvate | cytosol | 2.5.1.7 | BCCKNC_06925 | -
chitobiose N-acetylglucosaminohydrolase | H2O + Chitobiose => 2 N-Acetyl-D-glucosamine | cytosol | 3.2.1.52 | BCCKNC_06115 or BCCKNC_11740 or BCCKNC_17330 or BCCKNC_01385 or BCCKNC_18185 | -
N-Acetyl-D-glucosamine 1-phosphate 1,6-phosphomutase | N-Acetyl-D-glucosamine 6-phosphate => N-Acetyl-D-glucosamine1-phosphate | cytosol | 5.4.2.3 | - | -

Genes: BCCKNC_07135, BCCKNC_00920, BCCKNC_02925, BCCKNC_02930, BCCKNC_08750, BCCKNC_08755, BCCKNC_09155, BCCKNC_06925, BCCKNC_06115, BCCKNC_11740, BCCKNC_17330, BCCKNC_01385, BCCKNC_18185, BCCKNC_07130, BCCKNC_01890

Subsystem: Amino sugar and nucleotide sugar metabolism